model_modified (SysBioChalmers/EnzymeConstrained_humanModels): Fatty acid oxidation (part 3 of 3)
Organism: Homo sapiens
387 reactions and 57 genes.

- L-carnitine + tiglyl-CoA ⇌ CoA + Tiglyl Carnitine in the cytosol. Production of Tiglylcarnitine, encoded by CPT1A or CPT1C. PMID 8930414, 14518824.
- (R)-3-hydroxybutanoyl-CoA [mitochondria] ⇌ (R)-3-hydroxybutanoyl-CoA [cytosol]. Transport of (R)-3-Hydroxybutanoyl Coenzyme A into Cytosol, encoded by DBI. PMID 20511713, 11859412, 16908521, 8001684.
- L-carnitine + (R)-3-hydroxybutanoyl-CoA ⇌ CoA + 3-Hydroxy Butyryl Carnitine in the cytosol. Production of 3-Hydroxybytyryl Carnitinec, encoded by CPT1A or CPT1C. PMID 17442642.
- decanoyl-CoA + L-carnitine ⇌ CoA + Decanoyl Carnitine in the cytosol. Production of Decanoylcarnitine, encoded by CPT1A or CPT1C. PMID 18767270, 18075239.
- L-carnitine + Sebacoyl Coenzyme A ⇌ CoA + Sebacoyl Carnitine in the cytosol. Production of Sebacoylcarnitine, encoded by CPT1A or CPT1C. PMID 20173117.
- Sebacoyl Carnitine [peroxisome] ⇌ Sebacoyl Carnitine [cytosol]. Transport of Sebacoyl Carnitine into Cytosol, encoded by SLC25A20.
- lauroyl-CoA + L-carnitine ⇌ CoA + Lauroyl Carnitine in the cytosol. Production of Dodecanoylcarnitine, encoded by CPT1A or CPT1C. PMID 12828998, 9498103, 3955080.
- L-carnitine + myristoyl-CoA ⇌ CoA + tetradecenoylcarnitine(5) in the cytosol. Production of Myristoylcarnitine, encoded by CPT1A or CPT1C. PMID 19137688, 15653102, 12403251.
- tetradecenoylcarnitine(5) [cytosol] ⇌ tetradecenoylcarnitine(5) [mitochondria]. Transport into the Mitochondria (Carnitine) (EC 2.7.1.28), encoded by SLC25A20.
- L-carnitine + Tetradecadienoyl Coenzyme A ⇌ CoA + Tetradecadienoyl Carnitine in the cytosol. Production of Tetradecadienoylcarnitine, encoded by CPT1A or CPT1C. PMID 11433098.
- hexanoyl-CoA + L-carnitine ⇌ CoA + Hexanoyl Carnitine in the cytosol. Production of Hexanoylcarnitine, encoded by CPT1A or CPT1C. PMID 8214594, 8496747, 8491807.
- L-carnitine + Adipoyl Coenzyme A ⇌ CoA + Adipoyl Carnitine in the cytosol. Production of Adipoylcarnitine, encoded by CPT1A or CPT1C.
- Adipoyl Carnitine [peroxisome] ⇌ Adipoyl Carnitine [cytosol]. Transport of Adipoyl Carnitine into Cytosol, encoded by SLC25A20.
- L-carnitine + Suberyl Coenzyme A ⇌ CoA + Suberyl Carnitine in the cytosol. Production of Suberylcarnitine, encoded by CPT1A or CPT1C.
- Suberyl Carnitine [peroxisome] ⇌ Suberyl Carnitine [cytosol]. Transport of Suberyl Carnitine into Cytosol, encoded by SLC25A20.
- ATP [cytosol] + cis-erucic acid [extracellular] + CoA [cytosol] → AMP [cytosol] + PPi [cytosol] + 13-Docosenoyl Coenzyme A [cytosol]. Absorption Or Uptake of 13-Docosenoic Acid into Cells, encoded by SLC27A5 or SLC27A1 or SLC27A2 or SLC27A3 or SLC27A4. PMID 16868315, 17901542, 17495600.
- (2E)-decenoyl-CoA + CoA + H2O + NAD+ → acetyl-CoA + H+ + NADH + octanoyl-CoA in the peroxisome. Fatty Acid Beta Oxidation (C10:1->C8:0), Peroxisomal, encoded by ACAA1 and EHHADH and HSD17B4. PMID 20558530.
- (2E)-dodecenoyl-CoA + CoA + H2O + NAD+ → acetyl-CoA + decanoyl-CoA + H+ + NADH in the peroxisome. Fatty Acid Beta Xoidation (C12:1->C10), Peroxisomal, encoded by ACAA1 and EHHADH and HSD17B4. PMID 10709653, 11296696, 11330072, 16766224.
- L-carnitine + Dodecanedioyl Coenzyme A ⇌ CoA + Dodecanedioyl Carnitine in the cytosol. Formation of Dodecanedioyl Carnitine, encoded by CPT1A or CPT1C.
- Dodecanedioyl Carnitine [peroxisome] ⇌ Dodecanedioyl Carnitine [cytosol]. Transport of Dodecanedioyl Carnitine into Cytosol, encoded by SLC25A20.
- 2-hydroxyphytanoyl-CoA + H2O + NADP+ → formyl-CoA + 2 H+ + NADPH + pristanic acid in the peroxisome. Fatty Acid Alpha Oxidation (2-Hydroxyphytanoyl Coenzyme A) (NADP), Peroxisomal, encoded by ALDH3A2 and HACL1. PMID 11356164, 8144536.
- ATP + CoA + pristanic acid ⇌ (2S)-pristanoyl-CoA + AMP + PPi in the peroxisome. Long-Chain-Fatty-Acid- Coenzyme A Ligase (EC 6.2.1.3), encoded by ACSL4 or ACSL3 or SLC27A2 or ACSL1 or ACSL5. PMID 11060359, 11356164.
- ATP + CoA + pristanic acid → AMP + PPi + Pristanoyl Coenzyme A in the peroxisome. Fatty Acid Activation (C15), Peroxisomal, encoded by SLC27A2. PMID 11591435, 10198260.
- 3 CoA + 3 H2O + 3 NAD+ + 2 O2 + Pristanoyl Coenzyme A → acetyl-CoA + 3 H+ + 2 H2O2 + 3 NADH + 2 propanoyl-CoA + 4,8 Dimethylnonanoyl Coenzyme A in the peroxisome. Peroxisomal Lumped Long Chain Fatty Acid Oxidation (EC 3.1.4.17), encoded by ACAA1 and ACOX3 and EHHADH and HSD17B4. PMID 11591435, 12814641, 15599942, 1679347, 7487879, 8188243.
- L-carnitine + 4,8 Dimethylnonanoyl Coenzyme A ⇌ CoA + 4,8-dimethylnonanoylcarnitine in the peroxisome. Carnitine Dimethyl Nonanoyl Transferase, Revsible, Peroxisomal (EC 2.3.1.7), encoded by CROT or CRAT. PMID 15464416, 7829107.
- H2O + Pristanoyl Coenzyme A → CoA + H+ + pristanic acid in the peroxisome. Peroxisomal Acyl Coenzyme A Thioesterase, encoded by ACOT2. PMID 10944470.
- CoA + H2O + NAD+ + O2 + Pristanoyl Coenzyme A → 4,8,12-trimethyltridecanoyl-CoA + H+ + H2O2 + NADH + propanoyl-CoA in the peroxisome. Fatty Acid Beta Oxidation (C15Br->C13Br), Peroxisomal, encoded by ACAA1 and ACOX3 and EHHADH and HSD17B4. PMID 11591435.
- 4,8,12-trimethyltridecanoyl-CoA + CoA + H2O + NAD+ + O2 → acetyl-CoA + H+ + H2O2 + NADH + 2,6,10-Trimethyl Undecanoyl Coenzyme A in the peroxisome. Fatty Acid Beta Oxidation (C13Br->C11Br), Peroxisomal, encoded by ACAA1 and ACOX3 and EHHADH and HSD17B4. PMID 11591435.
- CoA + H+ + H2O + NAD+ + O2 + 2,6,10-Trimethyl Undecanoyl Coenzyme A → H2O2 + NADH + propanoyl-CoA + 4,8 Dimethylnonanoyl Coenzyme A in the peroxisome. Fatty Acid Beta Oxidation (C11Br->C9Br), Peroxisomal, encoded by ACAA1 and ACOX3 and EHHADH and HSD17B4. PMID 11591435.
- 2-hydroxyphytanoyl-CoA + H2O + NAD+ → formyl-CoA + 2 H+ + NADH + pristanic acid in the peroxisome. Fatty Acid Alpha Oxidation (2-Hydroxyphytanoyl Coenzyme A) (NAD), Peroxisomal, encoded by ALDH3A2 and HACL1. PMID 11591435.
- CoA + FAD + H2O + heptadecanoyl-CoA + NAD+ → acetyl-CoA + FADH2 + H+ + NADH + pentadecanoyl-CoA in the mitochondria. Fatty Acid Beta Oxidation (C17->C15), Mitochondrial, encoded by ACADVL and HADHA and HADHB.
- 6 CoA + 6 FAD + 6 H2O + 6 NAD+ + pentadecanoyl-CoA → 6 acetyl-CoA + 6 FADH2 + 6 H+ + 6 NADH + propanoyl-CoA in the mitochondria. Beta Oxidation of Long Chain Fatty Acid (Odd Chain) (EC 1.3.99.3), encoded by ACADM or ACADS. PMID 2565344.
- CoA + FAD + H2O + NAD+ + pentadecanoyl-CoA → acetyl-CoA + FADH2 + H+ + NADH + Tridecanoyl Coenzyme A in the mitochondria. Fatty Acid Beta Oxidation (C15->C13), Mitochondrial, encoded by ACADVL and HADHA and HADHB.
- CoA + FAD + H2O + NAD+ + Tridecanoyl Coenzyme A → acetyl-CoA + FADH2 + H+ + NADH + Undecanoyl Coenzyme A in the mitochondria. Fatty Acid Beta Oxidation (C13->C11), Mitochondrial, encoded by ACADVL and HADHA and HADHB.
- CoA + FAD + H2O + NAD+ + Undecanoyl Coenzyme A → acetyl-CoA + FADH2 + H+ + NADH + Nonanoyl Coenzyme A in the mitochondria. Fatty Acid Beta Oxidation (C11->C9), Mitochondrial, encoded by ACADM and ECHS1 and HADH and ACAA2.
- CoA + FAD + H2O + NAD+ + Nonanoyl Coenzyme A → acetyl-CoA + FADH2 + H+ + NADH + Heptanoyl Coenzyme A in the mitochondria. Fatty Acid Beta Oxidation (C9->C7), Mitochondrial, encoded by ACADM and ECHS1 and HADH and ACAA2.
- CoA + FAD + H2O + NAD+ + Heptanoyl Coenzyme A → acetyl-CoA + FADH2 + H+ + NADH + Pentanoyl Coenzyme A in the mitochondria. Fatty Acid Beta Oxidation (C7->C5), Mitochondrial, encoded by ACADM and ECHS1 and HADH and ACAA2.
- CoA + FAD + H2O + NAD+ + Pentanoyl Coenzyme A → acetyl-CoA + FADH2 + H+ + NADH + propanoyl-CoA in the mitochondria. Fatty Acid Beta Oxidation (C5->C3), Mitochondrial, encoded by ACADS and ECHS1 and HADH and ACAA2.
- CoA + FAD + H2O + linoleoyl-CoA + NAD+ → acetyl-CoA + FADH2 + H+ + NADH + 7,10-Hexadecadienoyl Coenzyme A in the mitochondria. Fatty Acid Beta Oxidation (C18:2->C16:2), Mitochondrial, encoded by ACADVL and HADHA and HADHB.
- CoA + FAD + H2O + NAD+ + 7,10-Hexadecadienoyl Coenzyme A → acetyl-CoA + FADH2 + H+ + NADH + 5,8-Tetradecadienoyl Coenzyme A in the mitochondria. Fatty Acid Beta Oxidation (C16:2->C14:2), Mitochondrial, encoded by ACADVL and HADHA and HADHB. PMID 20195903, 20490924.
- FAD + H2O + linoleoyl-CoA → FADH2 + 3-Hydroxyoctadecadienoyl Coenzyme A in the mitochondria. Fatty Acid Beta Oxidation (C18:2->C18:2Oh), Mitochondrial, encoded by ACADVL and HADHA. PMID 9510849.
- 3-Hydroxyoctadecadienoyl Coenzyme A [mitochondria] ⇌ 3-Hydroxyoctadecadienoyl Coenzyme A [cytosol]. Transport of 3-Hydroxyoctadecadienoyl Coenzyme A from Mitochondria into Cytosol, encoded by DBI. PMID 20511713, 11859412, 16908521, 8001684.
- L-carnitine + 3-Hydroxyoctadecadienoyl Coenzyme A ⇌ CoA + 3-Hydroxyoctadecadienoylcarnitine in the cytosol. Production of 3-Hydroxyoctadecadienoylcarnitine, encoded by CPT1A or CPT1C.
- (4Z,7Z,10Z,13Z,16Z)-docosapentaenoyl-CoA + FAD → FADH2 + 2,4,7,10,13,16-Docosahexenoyl Coenzyme A in the mitochondria. Fatty Acid Beta Oxidation (C22:5->C22:6), Mitochondrial, encoded by ACADVL.
- H+ + NADPH + 2,4,7,10,13,16-Docosahexenoyl Coenzyme A → NADP+ + 3,7,10,13,16-Docosapentenoyl Coenzyme A in the mitochondria. Fatty Acid Beta Oxidation (C22:6->C22:5), Mitochondrial, encoded by DECR1. PMID 7818482.
- 3,7,10,13,16-Docosapentenoyl Coenzyme A → 2,7,10,13,16-Docosapentenoyl Coenzyme A in the mitochondria. Isomerization (C22:5), Mitochondrial, encoded by ECI1.
- CoA + H2O + NAD+ + 2,7,10,13,16-Docosapentenoyl Coenzyme A → acetyl-CoA + H+ + NADH + 5,8,11,14-Eicosatetraenoyl Coenzyme A in the mitochondria. Fatty Acid Beta Oxidation (C22:5->C20:4), Mitochondrial, encoded by HADHA and HADHB. PMID 20195903, 20490924.
- CoA + FAD + H2O + NAD+ + 5,8,11,14-Eicosatetraenoyl Coenzyme A → acetyl-CoA + FADH2 + H+ + NADH + 3,6,9,12-Octadecatetraenoyl Coenzyme A in the mitochondria. Fatty Acid Beta Oxidation (C20:4->C18:4), Mitochondrial, encoded by ACADVL and HADHA and HADHB. PMID 20195903, 20490924.
- 3,6,9,12-Octadecatetraenoyl Coenzyme A → 2,6,9,12-Octadecatetraenoyl Coenzyme A in the mitochondria. Isomerization of (C18:4), Mitochondrial, encoded by ECI1.
- CoA + H2O + NAD+ + 2,6,9,12-Octadecatetraenoyl Coenzyme A → acetyl-CoA + H+ + NADH + 4,7,10-Hexadecatrienoyl Coenzyme A in the mitochondria. Fatty Acid Beta Oxidation (C18:4->C16:3), Mitochondrial, encoded by HADHA and HADHB. PMID 20195903, 20490924.
- (4Z,7Z,10Z,13Z,16Z,19Z)-docosahexaenoyl-CoA + FAD → FADH2 + 2,4,7,10,13,16,19-Docosaheptenoyl Coenzyme A in the mitochondria. Fatty Acid Beta Oxidation (C22:6->C22:7), Mitochondrial, encoded by ACADVL.
- H+ + NADPH + 2,4,7,10,13,16,19-Docosaheptenoyl Coenzyme A → NADP+ + 3,7,10,13,16,19-Docosahexenoyl Coenzyme A in the mitochondria. Fatty Acid Beta Oxidation (C22:7->C22:6), Mitochondrial, encoded by DECR1. PMID 7818482.
- 3,7,10,13,16,19-Docosahexenoyl Coenzyme A → 2,7,10,13,16,19-Docosahexenoyl Coenzyme A in the mitochondria. Isomerization (C22:6), Mitochondrial, encoded by ECI1.
- CoA + H2O + NAD+ + 2,7,10,13,16,19-Docosahexenoyl Coenzyme A → acetyl-CoA + H+ + NADH + 5,8,11,14,17-Eicosapentenoyl Coenzyme A in the mitochondria. Fatty Acid Beta Oxidation (C22:6->C20:5), Mitochondrial, encoded by ACADVL and HADHA and HADHB. PMID 20195903, 20490924.
- CoA + FAD + H2O + NAD+ + 5,8,11,14,17-Eicosapentenoyl Coenzyme A → acetyl-CoA + FADH2 + H+ + NADH + 3,6,9,12,15-Octadecapentenoyl Coenzyme A in the mitochondria. Fatty Acid Beta Oxidation (C20:5->C18:5), Mitochondrial, encoded by ACADVL and HADHA and HADHB. PMID 20195903, 20490924.
- 3,6,9,12,15-Octadecapentenoyl Coenzyme A → 2,6,9,12,15-Octadecapentenoyl Coenzyme A in the mitochondria. Isomerization (C18:5), Mitochondrial, encoded by ECI1.
- CoA + H2O + NAD+ + 2,6,9,12,15-Octadecapentenoyl Coenzyme A → acetyl-CoA + H+ + NADH + 4,7,10,13-Hexadecatetraenoyl Coenzyme A in the mitochondria. Fatty Acid Beta Oxidation (C18:5->C16:4), Mitochondrial, encoded by ACADVL and HADHA and HADHB. PMID 20195903, 20490924.
- H2O + 5,8,11,14,17-Eicosapentenoyl Coenzyme A → CoA + H+ + 5,8,11,14,17-Eicosapentenoic Acid in the mitochondria. Hydrolysis of 5, 8, 11, 14, 17-Eicosapentenoylcoa to 5, 8, 11, 14, 17-Eicosapentenoic Acid (EC 3.1.2.2), encoded by ACOT7 or ACOT8 or ACOT13 or ACOT2. PMID 11755680.
- behenic acid + NADPH + O2 → H2O + NADP+ + W-Hydroxydocosanoicacid in the endoplasmic reticulum. Fatty Acid Omega Oxidation (C22->W-Ohc22), Endoplasmatic Reticulum, encoded by CYP4F2 and CYP4F3. PMID 15716582, 19783438.
- W-Hydroxydocosanoicacid [endoplasmic reticulum] ⇌ W-Hydroxydocosanoicacid [cytosol]. Transport of W-Hydroxydocosanoic Acid by Diffusion, no gene assigned. PMID 10331655, 11478366.
- H2O + 2 NAD+ + W-Hydroxydocosanoicacid → 2 H+ + 2 NADH + Docosanedioicacid in the cytosol. Fatty Acid Omega Oxidation (W-Ohc22->C22Dc), encoded by ALDH3A2 and ADH5. PMID 15716582.
- (15Z)-tetracosenoyl-CoA + CoA + H2O + NAD+ + O2 → acetyl-CoA + H+ + H2O2 + NADH + 13-Docosenoyl Coenzyme A in the peroxisome. Fatty Acid Beta Oxidation (C24:1->C22:1), Peroxisomal, encoded by ACAA1 and EHHADH and HSD17B4 and ACOX1. PMID 20626744.
- CoA + H2O + NAD+ + O2 + 13-Docosenoyl Coenzyme A → acetyl-CoA + H+ + H2O2 + NADH + 11-Eicosenoyl Coenzyme A in the peroxisome. Fatty Acid Beta Oxidation (C22:1->C20:1), Peroxisomal, encoded by ACAA1 and EHHADH and HSD17B4 and ACOX1. PMID 20626744.
- CoA + H2O + NAD+ + O2 + 11-Eicosenoyl Coenzyme A → acetyl-CoA + H+ + H2O2 + NADH + 9-Octadecenoyl Coenzyme A in the peroxisome. Fatty Acid Beta Xoidation (C20:1->C18:1), Peroxisomal, encoded by ACAA1 and EHHADH and HSD17B4 and ACOX1. PMID 20626744, 3821403.
- CoA + H2O + NAD+ + O2 + 9-Octadecenoyl Coenzyme A → acetyl-CoA + H+ + H2O2 + NADH + 7-Hexadecenoyl Coenzyme A in the peroxisome. Fatty Acid Beta Xoidation (C18:1->C16:1), Peroxisomal, encoded by ACAA1 and EHHADH and HSD17B4 and ACOX1. PMID 10709653, 11296696, 11330072, 16766224, 3821403.
- CoA + H2O + NAD+ + O2 + 7-Hexadecenoyl Coenzyme A → acetyl-CoA + H+ + H2O2 + NADH + 5-Tetradecenoyl Coenzyme A in the peroxisome. Fatty Acid Beta Xoidation (C16:1->C14:1), Peroxisomal, encoded by ACAA1 and EHHADH and HSD17B4 and ACOX1. PMID 10709653, 11296696, 11330072, 16766224.
- CoA + H2O + NAD+ + O2 + 5-Tetradecenoyl Coenzyme A → (3Z)-dodecenoyl-CoA + acetyl-CoA + H+ + H2O2 + NADH in the peroxisome. Fatty Acid Beta Xoidation (C14:1->C12:1), Peroxisomal, encoded by ACAA1 and EHHADH and HSD17B4 and ACOX1. PMID 10709653, 11296696, 11330072, 16766224.
- L-carnitine + malonyl-CoA ⇌ CoA + Malonyl Carnitine in the cytosol. Malonylcoa->Malonylcarnitine, encoded by CPT1A or CPT1C. PMID 12651823, 18192268.
- L-carnitine + succinyl-CoA ⇌ CoA + Succinyl Carnitine in the cytosol. Succ->C4Dcc, encoded by CPT1A or CPT1C. PMID 15060085.
- Succinyl Carnitine [peroxisome] ⇌ Succinyl Carnitine [cytosol]. Transport of Succinyl Carnitine into Cytosol, encoded by SLC25A20.
- 16-hydroxyhexadecanoic acid + H2O + 2 NAD+ → 2 H+ + 2 NADH + Hexadecanediocacid in the cytosol. Fatty Acid Omega Oxidation (W-Ohc16->C16Dc), encoded by ALDH3A2 and ADH5. PMID 15060085.
- Hexadecanediocacid [cytosol] ⇌ Hexadecanediocacid [endoplasmic reticulum]. Transport of Hexadecanedioc Acid by Diffusion, no gene assigned. PMID 10331655, 11478366.
- ATP + CoA + Hexadecanediocacid → AMP + PPi + Hexadecanedioyl Coenzyme A in the endoplasmic reticulum. Fatty Acid Activation (C16Dc), Endoplasmatic Reticulum, encoded by ACSL5. PMID 15060085.
- Hexadecanedioyl Coenzyme A [endoplasmic reticulum] ⇌ Hexadecanedioyl Coenzyme A [cytosol]. Transport of Hexadecanedioyl Coa, encoded by DBI. PMID 20511713, 11859412, 16908521, 8001684.
- L-carnitine + Hexadecanedioyl Coenzyme A ⇌ CoA + Hexadecanedioic Acid Mono-L-Carnitine Ester in the cytosol. Production of Hexadecanedioylcarnitine, encoded by CPT1A or CPT1C. PMID 20173117.
- Hexadecanedioyl Coenzyme A [endoplasmic reticulum] → Hexadecanedioyl Coenzyme A [peroxisome]. Transport of Hexadecanedioyl Coa, encoded by DBI. PMID 20511713, 11859412, 16908521, 8001684.
- CoA + H2O + NAD+ + O2 + Hexadecanedioyl Coenzyme A → acetyl-CoA + H+ + H2O2 + NADH + Tetradecanedioyl Coenzyme A in the peroxisome. Fatty Acid Beta Oxidation (C16Dc->C14Dc), Peroxisomal, encoded by ACAA1 and EHHADH and HSD17B4 and ACOX1. PMID 15060085, 9827430.
- CoA + H2O + NAD+ + O2 + Tetradecanedioyl Coenzyme A → acetyl-CoA + H+ + H2O2 + NADH + Dodecanedioyl Coenzyme A in the peroxisome. Fatty Acid Beta Oxidation (C14Dc->C12Dc), Peroxisomal, encoded by ACAA1 and EHHADH and HSD17B4 and ACOX1. PMID 15060085, 9827430, 12651823.
- H2O + Dodecanedioyl Coenzyme A → CoA + H+ + Dodecanedioic Acid in the peroxisome. Thioesterification of Dodecanedioyl Coenzyme A for Release into Cytosol, encoded by ACOT8. PMID 15007068, 18538142.
- CoA + H2O + NAD+ + O2 + Dodecanedioyl Coenzyme A → acetyl-CoA + H+ + H2O2 + NADH + Sebacoyl Coenzyme A in the peroxisome. Fatty Acid Beta Oxidation (C12Dc->C10Dc), Peroxisomal, encoded by ACAA1 and EHHADH and HSD17B4 and ACOX1. PMID 15060085, 9827430.
- CoA + H2O + NAD+ + O2 + Sebacoyl Coenzyme A → acetyl-CoA + H+ + H2O2 + NADH + Suberyl Coenzyme A in the peroxisome. Fatty Acid Beta Oxidation (C10Dc->C8Dc), encoded by ACAA1 and EHHADH and HSD17B4 and ACOX1. PMID 15060085, 9827430.
- CoA + H2O + NAD+ + O2 + Suberyl Coenzyme A → acetyl-CoA + H+ + H2O2 + NADH + Adipoyl Coenzyme A in the peroxisome. Fatty Acid Beta Oxidation (C8Dc->C6Dc), Peroxisomal, encoded by ACAA1 and EHHADH and HSD17B4 and ACOX1. PMID 15060085, 9827430.
- L-carnitine + Adipoyl Coenzyme A ⇌ CoA + Adipoyl Carnitine in the peroxisome. Production of Adipoyl Carnitine, encoded by CROT. PMID 15060085, 20560540.
- H2O + Adipoyl Coenzyme A → CoA + H+ + Adipic Acid in the peroxisome. Thioesterification of Adipoyl Coenzyme A for Release into Cytosol, encoded by ACOT8. PMID 15007068, 18538142.
- CoA + H2O + NAD+ + O2 + Adipoyl Coenzyme A → acetyl-CoA + H+ + H2O2 + NADH + succinyl-CoA in the peroxisome. Fatty Acid Beta Oxidation (C6Dc->C4Dc), Peroxisomal, encoded by ACAA1 and EHHADH and HSD17B4 and ACOX1. PMID 15060085, 9827430.
- L-carnitine + succinyl-CoA ⇌ CoA + Succinyl Carnitine in the peroxisome. Production of Succinyl Carnitine, encoded by CROT. PMID 15060085, 20560540.
- H2O + succinyl-CoA → CoA + H+ + succinate in the peroxisome. Thioesterification of Succinyl Coenzyme A for Release into Cytosol (EC 3.1.2.3), encoded by ACOT8. PMID 15007068, 18538142.
- H2O + O2 + Adipoyl Coenzyme A → H2O2 + 3-Hydroxy-Adipoyl Coenzyme A in the peroxisome. Formation of 3-Hydroxy-Adipoyl Coa (EC 1.3.3.6, 4.2.1.17), encoded by (EHHADH and ACOX1) or (ECH1 and ACOX1). PMID 2739576.
- H2O + Suberyl Coenzyme A → CoA + H+ + Suberic Acid in the peroxisome. Thioesterification of Suberyl Coenzyme A for Release into Cytosol, encoded by ACOT8. PMID 15007068, 18538142.
- L-carnitine + Suberyl Coenzyme A ⇌ CoA + Suberyl Carnitine in the peroxisome. Production of Suberyl Carnitine, encoded by CROT. PMID 15060085, 20560540.
- H2O + O2 + Suberyl Coenzyme A → H2O2 + 3-Hydoxy-Suberyl Coenzyme A in the peroxisome. Formation of 3-Hydoxy-Suberyl Coa (EC 1.3.3.6, 4.2.1.17), encoded by (EHHADH and ACOX1) or (ECH1 and ACOX1).
- L-carnitine + Sebacoyl Coenzyme A ⇌ CoA + Sebacoyl Carnitine in the peroxisome. Production of Sebacoyl Carnitine, encoded by CROT. PMID 15060085, 20560540.
- H2O + Sebacoyl Coenzyme A → CoA + H+ + Sebacicacid in the peroxisome. Thioesterification of Sebacoylcoa for Release into Cytosol, encoded by ACOT8. PMID 15007068, 18538142.
- H2O + O2 + Sebacoyl Coenzyme A → H2O2 + 3-Hydroxy-Sebacoyl Coenzyme A in the peroxisome. Formation of 3-Hydroxy-Sebacoyl Coa (EC 1.3.3.6, 4.2.1.17), encoded by (EHHADH and ACOX1) or (ECH1 and ACOX1). PMID 8295400, 14708889, 1444166.
- L-carnitine + Dodecanedioyl Coenzyme A ⇌ CoA + Dodecanedioyl Carnitine in the peroxisome. Production of Dodecanedioyl Carnitine, encoded by CROT. PMID 15060085, 20560540.
- (6Z,9Z)-octadecadienoyl-CoA + CoA + FAD + H2O + NAD+ → acetyl-CoA + FADH2 + H+ + NADH + Trans7,10-Hexadecadienoyl Coenzyme A in the mitochondria. Fatty Acid Beta Oxidation Trans (C18:2->C16:2), Mitochondrial, encoded by ACADVL and HADHA and HADHB. PMID 20195903, 20490924.
- FAD + H2O + Trans7,10-Hexadecadienoyl Coenzyme A → FADH2 + 3-Hydroxy Trans7,10-Hexadecadienoyl Coenzyme A in the mitochondria. Fatty Acid Beta Oxidation (C16:2->C16:2Oh), Mitochondrial, encoded by ACADVL and HADHA. PMID 21281499.
- 3-Hydroxy Trans7,10-Hexadecadienoyl Coenzyme A [mitochondria] ⇌ 3-Hydroxy Trans7,10-Hexadecadienoyl Coenzyme A [cytosol]. Transport of 3-Hydroxy Trans7, 10-Hexadecadienoylcoa from Mitochondria into Cytosol, encoded by DBI. PMID 20511713, 11859412, 16908521, 8001684.
- L-carnitine + 3-Hydroxy Trans7,10-Hexadecadienoyl Coenzyme A ⇌ CoA + 3-Hydroxy Trans7,10-Hexadecadienoyl Carnitine in the cytosol. Production of 3-Hydroxy Hexadecadienoyl Carnitine, encoded by CPT1A or CPT1C. PMID 21281499.
- CoA + FAD + H2O + NAD+ + Trans7,10-Hexadecadienoyl Coenzyme A → acetyl-CoA + FADH2 + H+ + NADH + Trans5,8Tetradecadienoyl Coenzyme A in the mitochondria. Fatty Acid Beta Oxidation Trans (C16:2->C14:2), Mitochondrial, encoded by ACADVL and HADHA and HADHB. PMID 20195903, 20490924.
- FAD + H2O + Trans5,8Tetradecadienoyl Coenzyme A → FADH2 + 3-Hydroxy Trans5,8Tetradecadienoyl Coenzyme A in the mitochondria. Fatty Acid Beta Oxidation (C14:2->C14:2Oh), Mitochondrial, encoded by ACADVL and HADHA. PMID 21281499.
- 3-Hydroxy Trans5,8Tetradecadienoyl Coenzyme A [mitochondria] ⇌ 3-Hydroxy Trans5,8Tetradecadienoyl Coenzyme A [cytosol]. Transport of 3-Hydroxytetradeca Dienoyl Coenzyme A from Mitochondria into Cytosol, encoded by DBI. PMID 20511713, 11859412, 16908521, 8001684.
- L-carnitine + 3-Hydroxy Trans5,8Tetradecadienoyl Coenzyme A ⇌ CoA + 3-Hydroxy Trans5,8Tetradecadienoyl Carnitine in the cytosol. Production of 3-Hydroxytetradeca Dienoyl Carnitine, encoded by CPT1A or CPT1C. PMID 21281499.
- CoA + FAD + H2O + NAD+ + Trans5,8Tetradecadienoyl Coenzyme A → acetyl-CoA + FADH2 + H+ + NADH + Trans3,6Dodecadienoyl Coenzyme A in the mitochondria. Fatty Acid Beta Oxidation Trans (C14:2->C12:2), Mitochondrial, encoded by ACADVL and HADHA and HADHB. PMID 20195903, 20490924.
- Trans3,6Dodecadienoyl Coenzyme A → Trans2,6Dodecadienoyl Coenzyme A in the mitochondria. Isomerization Trans (C12:2), Mitochondrial, encoded by ECI1.
- CoA + H2O + NAD+ + Trans2,6Dodecadienoyl Coenzyme A → acetyl-CoA + H+ + NADH + Trans4Decenoyl Coenzyme A in the mitochondria. Fatty Acid Beta Oxidation Trans (C12:2->C10:1), Mitochondrial, encoded by ECHS1 and HADH and ACAA2. PMID 20195903, 20490924.
- FAD + Trans4Decenoyl Coenzyme A → FADH2 + Cis2Trans4Decadienoyl Coenzyme A in the mitochondria. Fatty Acid Beta Oxidation Trans (C10:1->C10:2), Mitochondrial, encoded by ACADM. PMID 15337167.
- H+ + NADPH + Cis2Trans4Decadienoyl Coenzyme A → NADP+ + trans-3-decenoyl-CoA in the mitochondria. Fatty Acid Beta Oxidation Trans (C10:2->C10:1), Mitochondrial, encoded by DECR1. PMID 7818482.
- H2O + Trans7,10-Hexadecadienoyl Coenzyme A → CoA + H+ + 7Z,10Z-Hexadecadienoic Acid in the mitochondria. Hydrolysis of Trans7, 10-Hexadecadienoylcoa to 7Z, 10Z-Hexadecadienoic Acid (EC 3.1.2.2), encoded by ACOT7 or ACOT8 or ACOT13 or ACOT2. PMID 11755680.
- glutaryl-CoA [mitochondria] ⇌ glutaryl-CoA [cytosol]. Transport of Glutaryl Coenzyme A from Mitochondria into Cytosol, encoded by DBI. PMID 20511713, 11859412, 16908521, 8001684.
- H+ + L-carnitine + glutaryl-CoA ⇌ CoA + Glutaryl Carnitine in the cytosol. Production of Glutaryl Carnitine, encoded by CPT1A or CPT1C. PMID 16602100.
- 3-Hydroxyisovaleryl Coenzyme A [mitochondria] ⇌ 3-Hydroxyisovaleryl Coenzyme A [cytosol]. Transport of 3-Hydroxyisovalerylcoa from Mitochondria into the Cytosol, encoded by DBI. PMID 20511713, 11859412, 16908521, 8001684.
- L-carnitine + 3-Hydroxyisovaleryl Coenzyme A ⇌ CoA + 3-Hydroxy-Isovaleryl Carnitine in the cytosol. (3-Hydroxyisovalerylcoa->3-Hydroxyisovalerylcarnitine), encoded by CPT1A or CPT1C.
- isovaleryl-CoA [mitochondria] → isovaleryl-CoA [cytosol]. Transport of Isovaleryl Coenzyme A from Mitochondria into Cytosol, encoded by DBI. PMID 20511713, 11859412, 16908521, 8001684.
- L-carnitine + isovaleryl-CoA ⇌ CoA + Isovaleryl Carnitine in the cytosol. Production of Isovalerylcarnitine, encoded by CPT1A or CPT1C. PMID 20807522, 20591710.
- ATP [cytosol] + cis-vaccenic acid [extracellular] + CoA [cytosol] → AMP [cytosol] + PPi [cytosol] + 11-Octadecenoyl Coenzyme A [cytosol]. Uptake of Vaccenic Acid, encoded by SLC27A5 or SLC27A1 or SLC27A2 or SLC27A3 or SLC27A4. PMID 16868315, 17901542, 17495600.
- L-carnitine + 11-Octadecenoyl Coenzyme A ⇌ CoA + 11-Octadecenoyl Carnitine in the cytosol. Transport of 11-Octadecenoyl Carnitine into the Mitochondrial Matrix, encoded by CPT1A or CPT1C.
- 11-Octadecenoyl Carnitine [cytosol] ⇌ 11-Octadecenoyl Carnitine [mitochondria]. Transport of 11-Octadecenoyl Carnitine into the Mitochondrial Matrix, encoded by SLC25A20.
- H2O + Tetradecenoyl Coenzyme A (N-C14:1) → (9E)-tetradecenoic acid + CoA + H+ in the cytosol. Hydrolysis of Fatty Acyl Coenzyme A (14:1), encoded by ACOT1.
- FAD + heptadecanoyl-CoA → FADH2 + Trans-Delta-2-Heptadecanoyl Coenzyme A in the mitochondria. Dehydrogenation of Heptadecanoyl Coa (EC 1.3.8.8), encoded by ACADL.
- H2O + Trans-Delta-2-Heptadecanoyl Coenzyme A → CoA + H+ + Trans-Delta-2-Heptadecanoic Acid in the mitochondria. Hydrolysis of Heptadecenoyl Coa (EC 3.1.2.2), encoded by ACOT7 or ACOT8 or ACOT13 or ACOT2. PMID 11755680.
- H2O + trans,cis,cis-2,11,14-eicosatrienoyl-CoA → CoA + H+ + Trans,Cis,Cis-2,11,14-Eicosatrienoic Acid in the cytosol. Hydrolysis of Trans, Cis, Cis-2, 11, 14-Eicosatrienoyl Coenzyme A to Trans, Cis, Cis-2, 11, 14-Eicosatrienoic Acid (EC 3.1.2.2), encoded by ACOT7 or ACOT13 or ACOT1. PMID 11755680.
- FADH2 + Electron Transfer Flavoprotein Oxidized → FAD + Electron Transfer Flavoprotein Reduced in the mitochondria. Electron Transfer Flavoprotein, encoded by ETFB and ETFA. PMID 3170610, 7601336.
- ubiquinone + Electron Transfer Flavoprotein Reduced → ubiquinol + Electron Transfer Flavoprotein Oxidized in the mitochondria. Electron Transfer Flavoprotein-Ubiquinone Oxidoreductase (EC 1.5.5.1), encoded by ETFDH. PMID 10444348, 12049629.
- H2O + phytanoyl-CoA → CoA + H+ + Phytanate in the peroxisome. Peroxisomal Acyl Coenzyme A Thioesterase, encoded by ACOT2. PMID 10944470.
- ATP + CoA + Phytanate → AMP + phytanoyl-CoA + PPi in the peroxisome. Fatty Acid Activation (C16Br), Peroxisomal, encoded by SLC27A2. PMID 11591435.
Boundary reactions, cytosol, closed by default: Tetradecadienoyl Coenzyme A.